queuosine biosynthesis in an organism or community that the file does not name
Subsystem of bin_019 (David-Lee86/min-com-choc), a genome-scale metabolic model of an organism or community that the file does not name. It holds 4 reactions and 4 genes.

- preQ0 + 2 NADPH + 3 H+ => preQ1 + 2 NADP+ in the cytosol. queuine:NADP+ oxidoreductase, encoded by bin_019_contig8_32240_33085_+.
- a guanine34 in tRNA + preQ1 => a 7-aminomethyl-7-deazaguanosine34 in tRNA + guanine in the cytosol. Q-insertase, encoded by bin_019_contig7_16676_17800_-.
- S-adenosyl-L-methionine + a 7-aminomethyl-7-deazaguanosine34 in tRNA => an epoxyqueuosine34 in tRNA + adenine + L-methionine + H+ in the cytosol. S-adenosylmethionine:tRNA ribosyltransferase-isomerase, encoded by bin_019_contig7_17880_18950_-.
- an epoxyqueuosine34 in tRNA + a reduced two electron carrier => a queuosine34 in tRNA + an oxidized electron carrier + H2O in the cytosol. RXN-12104, encoded by bin_019_contig12_23757_24494_+.